Cardiolipin Biosynthesis CL(i-12:0/i-20:0/a-21:0/a-17:0)[rac] (PW614788)

Organism: Bos taurus
Category: Metabolic
Propagated by homology from PW500751

Description:
Cardiolipin (CL) is an important component of the inner mitochondrial membrane where it constitutes about 20% of the total lipid composition. It is essential for the optimal function of numerous enzymes that are involved in mitochondrial energy metabolism (Wikipedia). Cardiolipin biosynthesis occurs mainly in the mitochondria, but there also exists an alternative synthesis route for CDP-diacylglycerol that takes place in the endoplasmic reticulum. This second route may supplement this pathway. All membrane-localized enzymes are coloured dark green in the image. First, dihydroxyacetone phosphate (or glycerone phosphate) from glycolysis is used by the cytosolic enzyme glycerol-3-phosphate dehydrogenase [NAD(+)] to synthesize sn-glycerol 3-phosphate. Second, the mitochondrial outer membrane enzyme glycerol-3-phosphate acyltransferase esterifies an acyl-group to the sn-1 position of sn-glycerol 3-phosphate to form 1-acyl-sn-glycerol 3-phosphate (lysophosphatidic acid or LPA). Third, the enzyme 1-acyl-sn-glycerol-3-phosphate acyltransferase converts LPA into phosphatidic acid (PA or 1,2-diacyl-sn-glycerol 3-phosphate) by esterifying an acyl-group to the sn-2 position of the glycerol backbone. PA is then transferred to the inner mitochondrial membrane to continue cardiolipin synthesis. Fourth, magnesium-dependent phosphatidate cytidylyltransferase catalyzes the conversion of PA into CDP-diacylglycerol. Fifth, CDP-diacylglycerol--glycerol-3-phosphate 3-phosphatidyltransferase synthesizes phosphatidylglycerophosphate (PGP). Sixth, phosphatidylglycerophosphatase and protein-tyrosine phosphatase dephosphorylates PGP to form phosphatidylglycerol (PG). Last, cardiolipin synthase catalyzes the synthesis of cardiolipin by transferring a phosphatidyl group from a second CDP-diacylglycerol to PG. It requires a divalent metal cation cofactor.

Proteins:
Glycerol-3-phosphate dehydrogenase [NAD(+)], cytoplasmic (GPD1, Q5EA88); Glycerol-3-phosphate dehydrogenase [NAD(+)], cytoplasmic (GPD1, Q2HJE6); Phosphatidate cytidylyltransferase 2 (CDS2, A0JNC1); CDP-diacylglycerol--glycerol-3-phosphate 3-phosphatidyltransferase, mitochondrial (PGS1, Q2KJ28); Glycerol-3-phosphate acyltransferase; 1-Acyl-sn-glycerol-3-phosphate acyltransferase epsilon; Phosphatidylglycerophosphatase and protein-tyrosine phosphatase 1; Cardiolipin synthase

Genes in the diagram:
GPAM, AGPAT4, PTPMT1, CRLS1

Metabolites:
CDP-DG(a-21:0/a-17:0); CDP-DG(i-12:0/i-20:0); Coenzyme A; Cytidine monophosphate; Cytidine triphosphate; Dihydroxyacetone phosphate; Glycerol 3-phosphate; Hydrogen Ion; Isododecanoyl-CoA; Isoeicosanoyl-CoA; LysoPA(i-12:0/0:0); NAD; NADH; PA(i-12:0/i-20:0); PG(16:0/16:0); PGP(i-12:0/i-20:0); Phosphate; Pyrophosphate; Water

Reactions among these elements:
1. Dihydroxyacetone phosphate + NADH => Glycerol 3-phosphate + NAD; catalysed by Glycerol-3-phosphate dehydrogenase [NAD(+)], cytoplasmic (GPD1)
2. Isododecanoyl-CoA + Glycerol 3-phosphate => Coenzyme A + LysoPA(i-12:0/0:0); catalysed by Glycerol-3-phosphate acyltransferase
3. LysoPA(i-12:0/0:0) + Isoeicosanoyl-CoA => PA(i-12:0/i-20:0) + Coenzyme A; catalysed by 1-Acyl-sn-glycerol-3-phosphate acyltransferase epsilon
4. Cytidine triphosphate + PA(i-12:0/i-20:0) => Pyrophosphate + CDP-DG(i-12:0/i-20:0); catalysed by Phosphatidate cytidylyltransferase 2
5. CDP-DG(i-12:0/i-20:0) + Glycerol 3-phosphate => PGP(i-12:0/i-20:0) + Cytidine monophosphate; catalysed by CDP-diacylglycerol--glycerol-3-phosphate 3-phosphatidyltransferase, mitochondrial